One subsystem of HMR_ecModel (SysBioChalmers/EnzymeConstrained_humanModels), a genome-scale metabolic model of an organism or community that the file does not name: 23767 reactions (part 16 of 108).
The model file names no subsystems; reactions are grouped by the subsystem or pathway that their identifiers have in BiGG, VMH, KEGG or MetaCyc, so a group may be only a fragment of its pathway.

reaction | equation | compartment | EC | gene rule | PMID
(No2) | pmet_HMR_5132 [cytosol] + 1.79211e-05 prot_Q5T160 [extracellular] -> AMP [cytosol] + L-arginyl-tRNA(arg) [cytosol] + PPi [cytosol] | several | - | - | -
(No1) | pmet_HMR_5133 [cytosol] + 0.000126263 prot_O43776 [extracellular] -> AMP [cytosol] + L-asparaginyl-tRNA(asn) [cytosol] + PPi [cytosol] | several | - | - | -
(No2) | pmet_HMR_5133 [cytosol] + 0.000126263 prot_Q96I59 [extracellular] -> AMP [cytosol] + L-asparaginyl-tRNA(asn) [cytosol] + PPi [cytosol] | several | - | - | -
(No1) | pmet_HMR_5134 [cytosol] + 4.14594e-05 prot_P14868 [extracellular] -> AMP [cytosol] + L-aspartyl-tRNA(asp) [cytosol] + PPi [cytosol] | several | - | - | -
(No2) | pmet_HMR_5134 [cytosol] + 4.14594e-05 prot_Q6PI48 [extracellular] -> AMP [cytosol] + L-aspartyl-tRNA(asp) [cytosol] + PPi [cytosol] | several | - | - | -
(No1) | pmet_HMR_5135 [cytosol] + 1.95618e-06 prot_P49589 [extracellular] -> AMP [cytosol] + L-cysteinyl-tRNA(cys) [cytosol] + PPi [cytosol] | several | - | - | -
(No2) | pmet_HMR_5135 [cytosol] + 1.95618e-06 prot_Q9HA77 [extracellular] -> AMP [cytosol] + L-cysteinyl-tRNA(cys) [cytosol] + PPi [cytosol] | several | - | - | -
(No1) | pmet_HMR_5137 [cytosol] + 0.000126263 prot_Q5JPH6 [extracellular] -> AMP [cytosol] + L-glutamyl-tRNA(glu) [cytosol] + PPi [cytosol] | several | - | - | -
(No2) | 3.42936e-06 prot_P07814 [extracellular] + pmet_HMR_5137 [cytosol] -> AMP [cytosol] + L-glutamyl-tRNA(glu) [cytosol] + PPi [cytosol] | several | - | - | -
(No1) | pmet_HMR_5139 [cytosol] + 6.94444e-06 prot_P49590 [extracellular] -> AMP [cytosol] + L-histidyl-tRNA(his) [cytosol] + PPi [cytosol] | several | - | - | -
(No2) | pmet_HMR_5139 [cytosol] + 6.94444e-06 prot_P12081 [extracellular] -> AMP [cytosol] + L-histidyl-tRNA(his) [cytosol] + PPi [cytosol] | several | - | - | -
(No1) | pmet_HMR_5140 [cytosol] + 2.67094e-06 prot_Q9NSE4 [extracellular] -> AMP [cytosol] + L-isoleucyl-tRNA(ile) [cytosol] + PPi [cytosol] | several | - | - | -
(No2) | pmet_HMR_5140 [cytosol] + 2.67094e-06 prot_P41252 [extracellular] -> AMP [cytosol] + L-isoleucyl-tRNA(ile) [cytosol] + PPi [cytosol] | several | - | - | -
(No1) | pmet_HMR_5141 [cytosol] + 0.000347222 prot_Q15031 [extracellular] -> AMP [cytosol] + L-leucyl-tRNA(leu) [cytosol] + PPi [cytosol] | several | - | - | -
(No2) | pmet_HMR_5141 [cytosol] + 0.000347222 prot_Q9P2J5 [extracellular] -> AMP [cytosol] + L-leucyl-tRNA(leu) [cytosol] + PPi [cytosol] | several | - | - | -
(No1) | 0.00841751 prot_P56192 [extracellular] + pmet_HMR_5143 [cytosol] -> AMP [cytosol] + L-methionyl-tRNA(met) [cytosol] + PPi [cytosol] | several | - | - | -
(No2) | 0.00841751 prot_Q96GW9 [extracellular] + pmet_HMR_5143 [cytosol] -> AMP [cytosol] + L-methionyl-tRNA(met) [cytosol] + PPi [cytosol] | several | - | - | -
(No1) | pmet_HMR_5145 [cytosol] + 9.57854e-05 prot_Q9NSD9 [extracellular] -> AMP [cytosol] + L-phenylalanyl-tRNA(phe) [cytosol] + PPi [cytosol] | several | - | - | -
(No2) | pmet_HMR_5145 [cytosol] + 9.57854e-05 prot_O95363 [extracellular] -> AMP [cytosol] + L-phenylalanyl-tRNA(phe) [cytosol] + PPi [cytosol] | several | - | - | -
(No3) | pmet_HMR_5145 [cytosol] + 9.57854e-05 prot_Q9Y285 [extracellular] -> AMP [cytosol] + L-phenylalanyl-tRNA(phe) [cytosol] + PPi [cytosol] | several | - | - | -
(No1) | 3.42936e-06 prot_P07814 [extracellular] + pmet_HMR_5146 [cytosol] -> AMP [cytosol] + L-prolyl-tRNA(pro) [cytosol] + PPi [cytosol] | several | - | - | -
(No2) | pmet_HMR_5146 [cytosol] + 3.42936e-06 prot_Q7L3T8 [extracellular] -> AMP [cytosol] + L-prolyl-tRNA(pro) [cytosol] + PPi [cytosol] | several | - | - | -
(No1) | pmet_HMR_5147 [cytosol] + 7.12251e-05 prot_P49591 [extracellular] -> AMP [cytosol] + L-seryl-tRNA(ser) [cytosol] + PPi [cytosol] | several | - | - | -
(No2) | pmet_HMR_5147 [cytosol] + 7.12251e-05 prot_Q9NP81 [extracellular] -> AMP [cytosol] + L-seryl-tRNA(ser) [cytosol] + PPi [cytosol] | several | - | - | -
(No1) | pmet_HMR_5148 [cytosol] + 3.08642e-06 prot_P26639 [extracellular] -> AMP [cytosol] + L-threonyl-tRNA(thr) [cytosol] + PPi [cytosol] | several | - | - | -
(No2) | pmet_HMR_5148 [cytosol] + 3.08642e-06 prot_Q9BW92 [extracellular] -> AMP [cytosol] + L-threonyl-tRNA(thr) [cytosol] + PPi [cytosol] | several | - | - | -
(No3) | pmet_HMR_5148 [cytosol] + 3.08642e-06 prot_A2RTX5 [extracellular] -> AMP [cytosol] + L-threonyl-tRNA(thr) [cytosol] + PPi [cytosol] | several | - | - | -
(No1) | pmet_HMR_5149 [cytosol] + 0.000198413 prot_Q9UGM6 [extracellular] -> AMP [cytosol] + L-tryptophanyl-tRNA(trp) [cytosol] + PPi [cytosol] | several | - | - | -
(No2) | pmet_HMR_5149 [cytosol] + 0.000198413 prot_P23381 [extracellular] -> AMP [cytosol] + L-tryptophanyl-tRNA(trp) [cytosol] + PPi [cytosol] | several | - | - | -
(No1) | pmet_HMR_5150 [cytosol] + 5.55556e-06 prot_Q5ST30 [extracellular] -> AMP [cytosol] + L-valyl-tRNA(val) [cytosol] + PPi [cytosol] | several | - | - | -
(No2) | pmet_HMR_5150 [cytosol] + 5.55556e-06 prot_P26640 [extracellular] -> AMP [cytosol] + L-valyl-tRNA(val) [cytosol] + PPi [cytosol] | several | - | - | -
(No1) | pmet_HMR_7171 [Golgi apparatus] + 8.68056e-06 prot_Q11201 [extracellular] -> CMP [Golgi apparatus] + sialyl-T antigen [Golgi apparatus] | several | - | - | -
(No1) | CMP-N-acetylneuraminate [Golgi apparatus] + sialyl-T antigen [Golgi apparatus] + 3.73692e-06 prot_Q9NSC7 [extracellular] -> CMP [Golgi apparatus] + disialyl-T antigen [Golgi apparatus] | several | - | - | -
(No2) | pmet_HMR_7171 [Golgi apparatus] + 8.68056e-06 prot_Q11206 [extracellular] -> CMP [Golgi apparatus] + sialyl-T antigen [Golgi apparatus] | several | - | - | -
(No3) | pmet_HMR_7171 [Golgi apparatus] + 8.68056e-06 prot_Q16842 [extracellular] -> CMP [Golgi apparatus] + sialyl-T antigen [Golgi apparatus] | several | - | - | -
(No1) | pmet_HMR_7175 [Golgi apparatus] + 0.000298686 prot_O95395 [extracellular] -> core 4 [Golgi apparatus] + UDP [Golgi apparatus] | several | - | - | -
(No2) | 0.000298686 prot_Q6ZMB0 [extracellular] + pmet_HMR_7175 [Golgi apparatus] -> core 4 [Golgi apparatus] + UDP [Golgi apparatus] | several | - | - | -
(No1) | 0.000298686 prot_O95395 [extracellular] + pmet_HMR_7180 [Golgi apparatus] -> G00031 [Golgi apparatus] + UDP [Golgi apparatus] | several | - | - | -
(No1) | G00031 [Golgi apparatus] + UDP-galactose [Golgi apparatus] + 5.46162e-08 prot_O43286 [extracellular] -> G00032 [Golgi apparatus] + UDP [Golgi apparatus] | several | - | - | -
(No2) | pmet_HMR_7180 [Golgi apparatus] + 0.000298686 prot_Q9P109 [extracellular] -> G00031 [Golgi apparatus] + UDP [Golgi apparatus] | several | - | - | -
(No3) | pmet_HMR_7180 [Golgi apparatus] + 0.000298686 prot_Q02742 [extracellular] -> G00031 [Golgi apparatus] + UDP [Golgi apparatus] | several | - | - | -
(No1) | pmet_HMR_7436 [Golgi apparatus] + 8.00512e-05 prot_Q8N428 [extracellular] -> Tn-antigen [Golgi apparatus] + UDP [Golgi apparatus] | several | - | - | -
(No1) | Tn-antigen [Golgi apparatus] + UDP-N-acetylglucosamine [Golgi apparatus] + 0.000298686 prot_Q6ZMB0 [extracellular] -> core 3 [Golgi apparatus] + UDP [Golgi apparatus] | several | - | - | -
(No1) | CMP-N-acetylneuraminate [Golgi apparatus] + Tn-antigen [Golgi apparatus] + 3.73692e-06 prot_Q9NSC7 [extracellular] -> CMP [Golgi apparatus] + sialyl-Tn antigen [Golgi apparatus] | several | - | - | -
(No1) | Tn-antigen [Golgi apparatus] + UDP-N-acetylglucosamine [Golgi apparatus] + 0.000298686 prot_Q02742 [extracellular] -> core 6 [Golgi apparatus] + UDP [Golgi apparatus] | several | - | - | -
(No2) | pmet_HMR_7436 [Golgi apparatus] + 8.00512e-05 prot_Q7Z4T8 [extracellular] -> Tn-antigen [Golgi apparatus] + UDP [Golgi apparatus] | several | - | - | -
(No3) | pmet_HMR_7436 [Golgi apparatus] + 8.00512e-05 prot_Q86SF2 [extracellular] -> Tn-antigen [Golgi apparatus] + UDP [Golgi apparatus] | several | - | - | -
(No4) | pmet_HMR_7436 [Golgi apparatus] + 8.00512e-05 prot_Q6P9A2 [extracellular] -> Tn-antigen [Golgi apparatus] + UDP [Golgi apparatus] | several | - | - | -
(No5) | pmet_HMR_7436 [Golgi apparatus] + 8.00512e-05 prot_Q14435 [extracellular] -> Tn-antigen [Golgi apparatus] + UDP [Golgi apparatus] | several | - | - | -
(No6) | pmet_HMR_7436 [Golgi apparatus] + 8.00512e-05 prot_Q8IXK2 [extracellular] -> Tn-antigen [Golgi apparatus] + UDP [Golgi apparatus] | several | - | - | -
(No7) | pmet_HMR_7436 [Golgi apparatus] + 8.00512e-05 prot_Q9NY28 [extracellular] -> Tn-antigen [Golgi apparatus] + UDP [Golgi apparatus] | several | - | - | -
(No8) | pmet_HMR_7436 [Golgi apparatus] + 8.00512e-05 prot_Q8N3T1 [extracellular] -> Tn-antigen [Golgi apparatus] + UDP [Golgi apparatus] | several | - | - | -
(No9) | pmet_HMR_7436 [Golgi apparatus] + 8.00512e-05 prot_Q7Z7M9 [extracellular] -> Tn-antigen [Golgi apparatus] + UDP [Golgi apparatus] | several | - | - | -
(No10) | pmet_HMR_7436 [Golgi apparatus] + 8.00512e-05 prot_Q8NCL4 [extracellular] -> Tn-antigen [Golgi apparatus] + UDP [Golgi apparatus] | several | - | - | -
(No11) | pmet_HMR_7436 [Golgi apparatus] + 8.00512e-05 prot_Q10472 [extracellular] -> Tn-antigen [Golgi apparatus] + UDP [Golgi apparatus] | several | - | - | -
(No12) | pmet_HMR_7436 [Golgi apparatus] + 8.00512e-05 prot_Q10471 [extracellular] -> Tn-antigen [Golgi apparatus] + UDP [Golgi apparatus] | several | - | - | -
(No13) | pmet_HMR_7436 [Golgi apparatus] + 8.00512e-05 prot_Q8IUC8 [extracellular] -> Tn-antigen [Golgi apparatus] + UDP [Golgi apparatus] | several | - | - | -
(No14) | pmet_HMR_7436 [Golgi apparatus] + 8.00512e-05 prot_Q96FL9 [extracellular] -> Tn-antigen [Golgi apparatus] + UDP [Golgi apparatus] | several | - | - | -
(No15) | pmet_HMR_7436 [Golgi apparatus] + 8.00512e-05 prot_Q86SR1 [extracellular] -> Tn-antigen [Golgi apparatus] + UDP [Golgi apparatus] | several | - | - | -
(No16) | pmet_HMR_7436 [Golgi apparatus] + 8.00512e-05 prot_Q49A17 [extracellular] -> Tn-antigen [Golgi apparatus] + UDP [Golgi apparatus] | several | - | - | -
(No17) | pmet_HMR_7436 [Golgi apparatus] + 8.00512e-05 prot_Q8NCW6 [extracellular] -> Tn-antigen [Golgi apparatus] + UDP [Golgi apparatus] | several | - | - | -
(No18) | pmet_HMR_7436 [Golgi apparatus] + 8.00512e-05 prot_Q9HCQ5 [extracellular] -> Tn-antigen [Golgi apparatus] + UDP [Golgi apparatus] | several | - | - | -
(No19) | pmet_HMR_7436 [Golgi apparatus] + 8.00512e-05 prot_Q8N4A0 [extracellular] -> Tn-antigen [Golgi apparatus] + UDP [Golgi apparatus] | several | - | - | -
(No1) | pmet_HMR_7438 [Golgi apparatus] + 119.048 prot_Q9NS00 [extracellular] -> T-antigen [Golgi apparatus] + UDP [Golgi apparatus] | several | - | - | -
(No1) | T-antigen [Golgi apparatus] + UDP-N-acetylglucosamine [Golgi apparatus] + 0.000298686 prot_Q9UNA3 [extracellular] -> glcnac-alpha-1,4-core 1 [Golgi apparatus] + UDP [Golgi apparatus] | several | - | - | -
(No2) | pmet_HMR_7438 [Golgi apparatus] + 119.048 prot_Q96EU7 [extracellular] -> T-antigen [Golgi apparatus] + UDP [Golgi apparatus] | several | - | - | -
(No1) | 0.000298686 prot_O95395 [extracellular] + pmet_HMR_7440 [Golgi apparatus] -> core 2 [Golgi apparatus] + UDP [Golgi apparatus] | several | - | - | -
(No1) | core 2 [Golgi apparatus] + UDP-N-acetylglucosamine [Golgi apparatus] + 0.000298686 prot_Q9UNA3 [extracellular] -> glcnac-alpha-1,4-core 2 [Golgi apparatus] + UDP [Golgi apparatus] | several | - | - | -
(No2) | 0.000298686 prot_Q9P109 [extracellular] + pmet_HMR_7440 [Golgi apparatus] -> core 2 [Golgi apparatus] + UDP [Golgi apparatus] | several | - | - | -
(No3) | 0.000298686 prot_Q02742 [extracellular] + pmet_HMR_7440 [Golgi apparatus] -> core 2 [Golgi apparatus] + UDP [Golgi apparatus] | several | - | - | -
(No1) | pmet_HMR_1532 [cytosol] + 2.89352e-08 prot_O95749 [extracellular] -> dimethylallyl-PP [cytosol] + farnesyl-PP [cytosol] | several | - | - | -
(reversible) (No1) | dimethylallyl-PP [cytosol] + tRNA [cytosol] + 0.000277778 prot_Q9H3H1 [extracellular] -> PPi [cytosol] + tRNA containing 6-isopentenyladenosine [cytosol] | several | - | - | -
(No1) | PPi [cytosol] + tRNA containing 6-isopentenyladenosine [cytosol] + 0.000277778 prot_Q9H3H1 [extracellular] -> dimethylallyl-PP [cytosol] + tRNA [cytosol] | several | - | - | -
(reversible) (No1) | 2 farnesyl-PP [cytosol] + 8.41751e-05 prot_P37268 [extracellular] -> PPi [cytosol] + presqualene-PP [cytosol] | several | - | - | -
(No1) | PPi [cytosol] + presqualene-PP [cytosol] + 8.41751e-05 prot_P37268 [extracellular] -> 2 farnesyl-PP [cytosol] | several | - | - | -
(No1) | H+ [cytosol] + NADPH [cytosol] + presqualene-PP [cytosol] + 8.41751e-05 prot_P37268 [extracellular] -> NADP+ [cytosol] + PPi [cytosol] + squalene [cytosol] | several | - | - | -
(No1) | H+ [cytosol] + NADPH [cytosol] + O2 [cytosol] + squalene [cytosol] + 0.0151791 prot_Q14534 [extracellular] -> H2O [cytosol] + NADP+ [cytosol] + squalene 2,3-oxide [cytosol] | several | - | - | -
(No1) | squalene 2,3-oxide [cytosol] + 0.152625 prot_P48449 [extracellular] -> lanosterol [cytosol] | several | - | - | -
(No1) | H+ [cytosol] + lanosterol [cytosol] + NADPH [cytosol] + O2 [cytosol] + 36.0423 prot_Q16850 [extracellular] -> 4,4-dimethyl-14alpha-hydroxymethyl-5alpha-cholesta-8,24-dien-3beta-ol [cytosol] + H2O [cytosol] + NADP+ [cytosol] | several | - | - | -
(No1) | 4,4-dimethyl-14alpha-hydroxymethyl-5alpha-cholesta-8,24-dien-3beta-ol [cytosol] + H+ [cytosol] + NADPH [cytosol] + O2 [cytosol] + 36.0423 prot_Q16850 [extracellular] -> 4,4-dimethyl-14alpha-formyl-5alpha-cholesta-8,24-dien-3beta-ol [cytosol] + 2 H2O [cytosol] + NADP+ [cytosol] | several | - | - | -
(No1) | H+ [cytosol] + lanosterol [cytosol] + NADPH [cytosol] + 2.13347e-06 prot_Q15392 [extracellular] -> 24,25-dihydrolanosterol [cytosol] + NADP+ [cytosol] | several | - | - | -
(No1) | 24,25-dihydrolanosterol [cytosol] + H+ [cytosol] + NADPH [cytosol] + O2 [cytosol] + 36.0423 prot_Q16850 [extracellular] -> 4,4-dimethyl-14alpha-hydroxymethyl-5alpha-cholesta-8-en-3beta-ol [cytosol] + H2O [cytosol] + NADP+ [cytosol] | several | - | - | -
(No1) | 4,4-dimethyl-14alpha-hydroxymethyl-5alpha-cholesta-8-en-3beta-ol [cytosol] + H+ [cytosol] + NADPH [cytosol] + O2 [cytosol] + 36.0423 prot_Q16850 [extracellular] -> 4,4-dimethyl-14alpha-formyl-5alpha-cholesta-8-en-3beta-ol [cytosol] + 2 H2O [cytosol] + NADP+ [cytosol] | several | - | - | -
(No2) | pmet_HMR_1532 [cytosol] + 0.000244279 prot_P14324 [extracellular] -> dimethylallyl-PP [cytosol] + farnesyl-PP [cytosol] | several | - | - | -
(No1) | dolichyl-diphosphate [cytosol] + H2O [cytosol] + 1.15741e-06 prot_Q86YN1 [extracellular] -> dolichyl-phosphate [cytosol] + Pi [cytosol] | several | - | - | -
(No1) | pmet_HMR_7265 [cytosol] + 8.25001e-06 prot_Q9NP73 [extracellular] -> N,N-chitobiosyldiphosphodolichol [cytosol] + UDP [cytosol] | several | - | - | -
(No2) | pmet_HMR_7265 [cytosol] + 8.25001e-06 prot_Q96F25 [extracellular] -> N,N-chitobiosyldiphosphodolichol [cytosol] + UDP [cytosol] | several | - | - | -
(No1) | pmet_HMR_7271 [cytosol] + 3.91788e-06 prot_O60762 [extracellular] -> dolichyl-phosphate-D-mannose [cytosol] + GDP [cytosol] | several | - | - | -
(No2) | pmet_HMR_7271 [cytosol] + 3.91788e-06 prot_O94777 [extracellular] -> dolichyl-phosphate-D-mannose [cytosol] + GDP [cytosol] | several | - | - | -
(No3) | pmet_HMR_7271 [cytosol] + 3.91788e-06 prot_Q9P2X0 [extracellular] -> dolichyl-phosphate-D-mannose [cytosol] + GDP [cytosol] | several | - | - | -
(No1) | dolichyl-phosphate-D-mannose [endoplasmic reticulum] + G00006 [endoplasmic reticulum] + 5.08751e-08 prot_Q92685 [extracellular] -> dolichyl-phosphate [endoplasmic reticulum] + G10595 [endoplasmic reticulum] | several | - | - | -
(No1) | dolichyl-phosphate [endoplasmic reticulum] + H2O [endoplasmic reticulum] + 5.08751e-08 prot_Q5BKT4 [extracellular] -> dolichol [endoplasmic reticulum] + Pi [endoplasmic reticulum] | several | - | - | -
(No1) | dolichyl-phosphate [endoplasmic reticulum] + UDP-glucose [endoplasmic reticulum] + 3.85802e-06 prot_Q9Y673 [extracellular] -> dolichyl-D-glucosyl-phosphate [endoplasmic reticulum] + UDP [endoplasmic reticulum] | several | - | - | -
(No1) | dolichyl-D-glucosyl-phosphate [endoplasmic reticulum] + G00007 [endoplasmic reticulum] + 5.08751e-08 prot_Q9Y672 [extracellular] -> dolichyl-phosphate [endoplasmic reticulum] + G10598 [endoplasmic reticulum] | several | - | - | -
(No1) | dolichyl-D-glucosyl-phosphate [endoplasmic reticulum] + G10598 [endoplasmic reticulum] + 5.08751e-08 prot_Q9BVK2 [extracellular] -> dolichyl-phosphate [endoplasmic reticulum] + G10599 [endoplasmic reticulum] | several | - | - | -
(No1) | dolichyl-phosphate-D-mannose [endoplasmic reticulum] + G10595 [endoplasmic reticulum] + 5.08751e-08 prot_Q9H6U8 [extracellular] -> dolichyl-phosphate [endoplasmic reticulum] + G10596 [endoplasmic reticulum] | several | - | - | -
(No1) | dolichyl-phosphate-D-mannose [endoplasmic reticulum] + G10596 [endoplasmic reticulum] + 5.08751e-08 prot_Q9BV10 [extracellular] -> dolichyl-phosphate [endoplasmic reticulum] + G10597 [endoplasmic reticulum] | several | - | - | -
(No1) | dolichyl-phosphate-D-mannose [endoplasmic reticulum] + G10597 [endoplasmic reticulum] + 5.08751e-08 prot_Q9H6U8 [extracellular] -> dolichyl-phosphate [endoplasmic reticulum] + G00007 [endoplasmic reticulum] | several | - | - | -
(No1) | 5.08751e-08 prot_Q5BKT4 [extracellular] + pmet_HMR_7281 [endoplasmic reticulum] -> (Glc)3 (GlcNAc)2 (Man)9 (PP-Dol)1 [endoplasmic reticulum] + dolichyl-phosphate [endoplasmic reticulum] | several | - | - | -
(No2) | pmet_HMR_7281 [endoplasmic reticulum] + 5.08751e-08 prot_Q5I7T1 [extracellular] -> (Glc)3 (GlcNAc)2 (Man)9 (PP-Dol)1 [endoplasmic reticulum] + dolichyl-phosphate [endoplasmic reticulum] | several | - | - | -
(No1) | pmet_HMR_7285 [endoplasmic reticulum] + 0.0241721 prot_Q13454 [extracellular] -> (alpha-D-Glucosyl)3-(alpha-D-mannosyl)8-beta-D-mannosyl-diacetylchitobiosyl-L-asparagine (protein) [endoplasmic reticulum] + dolichyl-diphosphate [endoplasmic reticulum] | several | - | - | -
(No1) | (alpha-D-Glucosyl)3-(alpha-D-mannosyl)8-beta-D-mannosyl-diacetylchitobiosyl-L-asparagine (protein) [endoplasmic reticulum] + H2O [endoplasmic reticulum] + 1.91571e-07 prot_Q13724 [extracellular] -> (alpha-D-Glucosyl)2-(alpha-D-mannosyl)8-beta-D-mannosyl-diacetylchitobiosyl-L-asparagine (protein) [endoplasmic reticulum] + glucose [endoplasmic reticulum] | several | - | - | -
(No1) | (alpha-D-Glucosyl)2-(alpha-D-mannosyl)8-beta-D-mannosyl-diacetylchitobiosyl-L-asparagine (protein) [endoplasmic reticulum] + H2O [endoplasmic reticulum] + 2.00243e-06 prot_Q14697 [extracellular] -> (alpha-D-Glucosyl)-(alpha-D-mannosyl)8-beta-D-mannosyl-diacetylchitobiosyl-L-asparagine (protein) [endoplasmic reticulum] + glucose [endoplasmic reticulum] | several | - | - | -
(No1) | dolichyl-diphosphate [endoplasmic reticulum] + H2O [endoplasmic reticulum] + 1.15741e-06 prot_Q86YN1 [extracellular] -> dolichyl-phosphate [endoplasmic reticulum] + Pi [endoplasmic reticulum] | several | - | - | -
(No2) | pmet_HMR_7285 [endoplasmic reticulum] + 0.0241721 prot_P04844 [extracellular] -> (alpha-D-Glucosyl)3-(alpha-D-mannosyl)8-beta-D-mannosyl-diacetylchitobiosyl-L-asparagine (protein) [endoplasmic reticulum] + dolichyl-diphosphate [endoplasmic reticulum] | several | - | - | -
(No3) | pmet_HMR_7285 [endoplasmic reticulum] + 0.0241721 prot_P61803 [extracellular] -> (alpha-D-Glucosyl)3-(alpha-D-mannosyl)8-beta-D-mannosyl-diacetylchitobiosyl-L-asparagine (protein) [endoplasmic reticulum] + dolichyl-diphosphate [endoplasmic reticulum] | several | - | - | -
(No4) | pmet_HMR_7285 [endoplasmic reticulum] + 0.0241721 prot_P46977 [extracellular] -> (alpha-D-Glucosyl)3-(alpha-D-mannosyl)8-beta-D-mannosyl-diacetylchitobiosyl-L-asparagine (protein) [endoplasmic reticulum] + dolichyl-diphosphate [endoplasmic reticulum] | several | - | - | -
(No5) | pmet_HMR_7285 [endoplasmic reticulum] + 0.0241721 prot_Q8TCJ2 [extracellular] -> (alpha-D-Glucosyl)3-(alpha-D-mannosyl)8-beta-D-mannosyl-diacetylchitobiosyl-L-asparagine (protein) [endoplasmic reticulum] + dolichyl-diphosphate [endoplasmic reticulum] | several | - | - | -
(No6) | pmet_HMR_7285 [endoplasmic reticulum] + 0.0241721 prot_P04843 [extracellular] -> (alpha-D-Glucosyl)3-(alpha-D-mannosyl)8-beta-D-mannosyl-diacetylchitobiosyl-L-asparagine (protein) [endoplasmic reticulum] + dolichyl-diphosphate [endoplasmic reticulum] | several | - | - | -
(No7) | pmet_HMR_7285 [endoplasmic reticulum] + 0.0241721 prot_P39656 [extracellular] -> (alpha-D-Glucosyl)3-(alpha-D-mannosyl)8-beta-D-mannosyl-diacetylchitobiosyl-L-asparagine (protein) [endoplasmic reticulum] + dolichyl-diphosphate [endoplasmic reticulum] | several | - | - | -
(No1) | pmet_HMR_7289 [endoplasmic reticulum] + 7.50751e-05 prot_P33908 [extracellular] -> glucosyl-(alpha-D-mannosyl)7-beta-D-mannosyl-diacetylchitobiosyl-L-asparagine, isoform B (protein) [endoplasmic reticulum] + mannose [endoplasmic reticulum] | several | - | - | -
(No2) | pmet_HMR_7289 [endoplasmic reticulum] + 7.50751e-05 prot_Q9NR34 [extracellular] -> glucosyl-(alpha-D-mannosyl)7-beta-D-mannosyl-diacetylchitobiosyl-L-asparagine, isoform B (protein) [endoplasmic reticulum] + mannose [endoplasmic reticulum] | several | - | - | -
(No3) | pmet_HMR_7289 [endoplasmic reticulum] + 7.50751e-05 prot_Q9UKM7 [extracellular] -> glucosyl-(alpha-D-mannosyl)7-beta-D-mannosyl-diacetylchitobiosyl-L-asparagine, isoform B (protein) [endoplasmic reticulum] + mannose [endoplasmic reticulum] | several | - | - | -
(No4) | pmet_HMR_7289 [endoplasmic reticulum] + 7.50751e-05 prot_O60476 [extracellular] -> glucosyl-(alpha-D-mannosyl)7-beta-D-mannosyl-diacetylchitobiosyl-L-asparagine, isoform B (protein) [endoplasmic reticulum] + mannose [endoplasmic reticulum] | several | - | - | -
(No1) | 7.50751e-05 prot_P33908 [extracellular] + pmet_HMR_7291 [endoplasmic reticulum] -> glucosyl-(alpha-D-mannosyl)6-beta-D-mannosyl-diacetylchitobiosyl-L-asparagine (protein) [endoplasmic reticulum] + mannose [endoplasmic reticulum] | several | - | - | -
(No2) | 7.50751e-05 prot_Q9NR34 [extracellular] + pmet_HMR_7291 [endoplasmic reticulum] -> glucosyl-(alpha-D-mannosyl)6-beta-D-mannosyl-diacetylchitobiosyl-L-asparagine (protein) [endoplasmic reticulum] + mannose [endoplasmic reticulum] | several | - | - | -
(No3) | 7.50751e-05 prot_Q9UKM7 [extracellular] + pmet_HMR_7291 [endoplasmic reticulum] -> glucosyl-(alpha-D-mannosyl)6-beta-D-mannosyl-diacetylchitobiosyl-L-asparagine (protein) [endoplasmic reticulum] + mannose [endoplasmic reticulum] | several | - | - | -
(No4) | 7.50751e-05 prot_O60476 [extracellular] + pmet_HMR_7291 [endoplasmic reticulum] -> glucosyl-(alpha-D-mannosyl)6-beta-D-mannosyl-diacetylchitobiosyl-L-asparagine (protein) [endoplasmic reticulum] + mannose [endoplasmic reticulum] | several | - | - | -
(No1) | 7.50751e-05 prot_P33908 [extracellular] + pmet_HMR_7293 [endoplasmic reticulum] -> (alpha-D-mannosyl)7-beta-D-mannosyl-diacetylchitobiosyl-L-asparagine, isoform B (protein) [endoplasmic reticulum] + mannose [endoplasmic reticulum] | several | - | - | -
(No2) | 7.50751e-05 prot_Q9NR34 [extracellular] + pmet_HMR_7293 [endoplasmic reticulum] -> (alpha-D-mannosyl)7-beta-D-mannosyl-diacetylchitobiosyl-L-asparagine, isoform B (protein) [endoplasmic reticulum] + mannose [endoplasmic reticulum] | several | - | - | -
(No3) | 7.50751e-05 prot_Q9UKM7 [extracellular] + pmet_HMR_7293 [endoplasmic reticulum] -> (alpha-D-mannosyl)7-beta-D-mannosyl-diacetylchitobiosyl-L-asparagine, isoform B (protein) [endoplasmic reticulum] + mannose [endoplasmic reticulum] | several | - | - | -
(No4) | 7.50751e-05 prot_O60476 [extracellular] + pmet_HMR_7293 [endoplasmic reticulum] -> (alpha-D-mannosyl)7-beta-D-mannosyl-diacetylchitobiosyl-L-asparagine, isoform B (protein) [endoplasmic reticulum] + mannose [endoplasmic reticulum] | several | - | - | -
(No1) | 7.50751e-05 prot_P33908 [extracellular] + pmet_HMR_7308 [Golgi apparatus] -> (alpha-D-mannosyl)7-beta-D-mannosyl-diacetylchitobiosyl-L-asparagine, isoform A (protein) [Golgi apparatus] + mannose [Golgi apparatus] | several | - | - | -
(No2) | 7.50751e-05 prot_Q9NR34 [extracellular] + pmet_HMR_7308 [Golgi apparatus] -> (alpha-D-mannosyl)7-beta-D-mannosyl-diacetylchitobiosyl-L-asparagine, isoform A (protein) [Golgi apparatus] + mannose [Golgi apparatus] | several | - | - | -
(No3) | 7.50751e-05 prot_Q9UKM7 [extracellular] + pmet_HMR_7308 [Golgi apparatus] -> (alpha-D-mannosyl)7-beta-D-mannosyl-diacetylchitobiosyl-L-asparagine, isoform A (protein) [Golgi apparatus] + mannose [Golgi apparatus] | several | - | - | -
(No4) | 7.50751e-05 prot_O60476 [extracellular] + pmet_HMR_7308 [Golgi apparatus] -> (alpha-D-mannosyl)7-beta-D-mannosyl-diacetylchitobiosyl-L-asparagine, isoform A (protein) [Golgi apparatus] + mannose [Golgi apparatus] | several | - | - | -
(No1) | 7.50751e-05 prot_P33908 [extracellular] + pmet_HMR_7309 [Golgi apparatus] -> (alpha-D-mannosyl)7-beta-D-mannosyl-diacetylchitobiosyl-L-asparagine, isoform C (protein) [Golgi apparatus] + mannose [Golgi apparatus] | several | - | - | -
(No2) | 7.50751e-05 prot_Q9NR34 [extracellular] + pmet_HMR_7309 [Golgi apparatus] -> (alpha-D-mannosyl)7-beta-D-mannosyl-diacetylchitobiosyl-L-asparagine, isoform C (protein) [Golgi apparatus] + mannose [Golgi apparatus] | several | - | - | -
(No3) | 7.50751e-05 prot_Q9UKM7 [extracellular] + pmet_HMR_7309 [Golgi apparatus] -> (alpha-D-mannosyl)7-beta-D-mannosyl-diacetylchitobiosyl-L-asparagine, isoform C (protein) [Golgi apparatus] + mannose [Golgi apparatus] | several | - | - | -
(No4) | 7.50751e-05 prot_O60476 [extracellular] + pmet_HMR_7309 [Golgi apparatus] -> (alpha-D-mannosyl)7-beta-D-mannosyl-diacetylchitobiosyl-L-asparagine, isoform C (protein) [Golgi apparatus] + mannose [Golgi apparatus] | several | - | - | -
(No1) | 7.50751e-05 prot_P33908 [extracellular] + pmet_HMR_7310 [Golgi apparatus] -> (alpha-D-mannosyl)6-beta-D-mannosyl-diacetylchitobiosyl-L-asparagine (protein) (A) [Golgi apparatus] + mannose [Golgi apparatus] | several | - | - | -
(No2) | 7.50751e-05 prot_Q9NR34 [extracellular] + pmet_HMR_7310 [Golgi apparatus] -> (alpha-D-mannosyl)6-beta-D-mannosyl-diacetylchitobiosyl-L-asparagine (protein) (A) [Golgi apparatus] + mannose [Golgi apparatus] | several | - | - | -
(No3) | 7.50751e-05 prot_Q9UKM7 [extracellular] + pmet_HMR_7310 [Golgi apparatus] -> (alpha-D-mannosyl)6-beta-D-mannosyl-diacetylchitobiosyl-L-asparagine (protein) (A) [Golgi apparatus] + mannose [Golgi apparatus] | several | - | - | -
(No4) | 7.50751e-05 prot_O60476 [extracellular] + pmet_HMR_7310 [Golgi apparatus] -> (alpha-D-mannosyl)6-beta-D-mannosyl-diacetylchitobiosyl-L-asparagine (protein) (A) [Golgi apparatus] + mannose [Golgi apparatus] | several | - | - | -
(No1) | 7.50751e-05 prot_P33908 [extracellular] + pmet_HMR_7311 [Golgi apparatus] -> (alpha-D-mannosyl)6-beta-D-mannosyl-diacetylchitobiosyl-L-asparagine (protein) (B1) [Golgi apparatus] + mannose [Golgi apparatus] | several | - | - | -
(No2) | 7.50751e-05 prot_Q9NR34 [extracellular] + pmet_HMR_7311 [Golgi apparatus] -> (alpha-D-mannosyl)6-beta-D-mannosyl-diacetylchitobiosyl-L-asparagine (protein) (B1) [Golgi apparatus] + mannose [Golgi apparatus] | several | - | - | -
(No3) | 7.50751e-05 prot_Q9UKM7 [extracellular] + pmet_HMR_7311 [Golgi apparatus] -> (alpha-D-mannosyl)6-beta-D-mannosyl-diacetylchitobiosyl-L-asparagine (protein) (B1) [Golgi apparatus] + mannose [Golgi apparatus] | several | - | - | -
(No4) | 7.50751e-05 prot_O60476 [extracellular] + pmet_HMR_7311 [Golgi apparatus] -> (alpha-D-mannosyl)6-beta-D-mannosyl-diacetylchitobiosyl-L-asparagine (protein) (B1) [Golgi apparatus] + mannose [Golgi apparatus] | several | - | - | -
(No1) | 7.50751e-05 prot_P33908 [extracellular] + pmet_HMR_7312 [Golgi apparatus] -> (alpha-D-mannosyl)6-beta-D-mannosyl-diacetylchitobiosyl-L-asparagine (protein) (B2) [Golgi apparatus] + mannose [Golgi apparatus] | several | - | - | -
(No2) | 7.50751e-05 prot_Q9NR34 [extracellular] + pmet_HMR_7312 [Golgi apparatus] -> (alpha-D-mannosyl)6-beta-D-mannosyl-diacetylchitobiosyl-L-asparagine (protein) (B2) [Golgi apparatus] + mannose [Golgi apparatus] | several | - | - | -
(No3) | 7.50751e-05 prot_Q9UKM7 [extracellular] + pmet_HMR_7312 [Golgi apparatus] -> (alpha-D-mannosyl)6-beta-D-mannosyl-diacetylchitobiosyl-L-asparagine (protein) (B2) [Golgi apparatus] + mannose [Golgi apparatus] | several | - | - | -
(No4) | 7.50751e-05 prot_O60476 [extracellular] + pmet_HMR_7312 [Golgi apparatus] -> (alpha-D-mannosyl)6-beta-D-mannosyl-diacetylchitobiosyl-L-asparagine (protein) (B2) [Golgi apparatus] + mannose [Golgi apparatus] | several | - | - | -
(No1) | 7.50751e-05 prot_P33908 [extracellular] + pmet_HMR_7313 [Golgi apparatus] -> (alpha-D-mannosyl)6-beta-D-mannosyl-diacetylchitobiosyl-L-asparagine (protein) (C) [Golgi apparatus] + mannose [Golgi apparatus] | several | - | - | -
(No2) | 7.50751e-05 prot_Q9NR34 [extracellular] + pmet_HMR_7313 [Golgi apparatus] -> (alpha-D-mannosyl)6-beta-D-mannosyl-diacetylchitobiosyl-L-asparagine (protein) (C) [Golgi apparatus] + mannose [Golgi apparatus] | several | - | - | -
(No3) | 7.50751e-05 prot_Q9UKM7 [extracellular] + pmet_HMR_7313 [Golgi apparatus] -> (alpha-D-mannosyl)6-beta-D-mannosyl-diacetylchitobiosyl-L-asparagine (protein) (C) [Golgi apparatus] + mannose [Golgi apparatus] | several | - | - | -
(No4) | 7.50751e-05 prot_O60476 [extracellular] + pmet_HMR_7313 [Golgi apparatus] -> (alpha-D-mannosyl)6-beta-D-mannosyl-diacetylchitobiosyl-L-asparagine (protein) (C) [Golgi apparatus] + mannose [Golgi apparatus] | several | - | - | -
(No1) | 7.50751e-05 prot_P33908 [extracellular] + pmet_HMR_7314 [Golgi apparatus] -> (alpha-D-mannosyl)6-beta-D-mannosyl-diacetylchitobiosyl-L-asparagine (protein) (C) [Golgi apparatus] + mannose [Golgi apparatus] | several | - | - | -
(No2) | 7.50751e-05 prot_Q9NR34 [extracellular] + pmet_HMR_7314 [Golgi apparatus] -> (alpha-D-mannosyl)6-beta-D-mannosyl-diacetylchitobiosyl-L-asparagine (protein) (C) [Golgi apparatus] + mannose [Golgi apparatus] | several | - | - | -
(No3) | 7.50751e-05 prot_Q9UKM7 [extracellular] + pmet_HMR_7314 [Golgi apparatus] -> (alpha-D-mannosyl)6-beta-D-mannosyl-diacetylchitobiosyl-L-asparagine (protein) (C) [Golgi apparatus] + mannose [Golgi apparatus] | several | - | - | -
(No4) | 7.50751e-05 prot_O60476 [extracellular] + pmet_HMR_7314 [Golgi apparatus] -> (alpha-D-mannosyl)6-beta-D-mannosyl-diacetylchitobiosyl-L-asparagine (protein) (C) [Golgi apparatus] + mannose [Golgi apparatus] | several | - | - | -
(No1) | 7.50751e-05 prot_P33908 [extracellular] + pmet_HMR_7315 [Golgi apparatus] -> (alpha-D-mannosyl)5-beta-D-mannosyl-diacetylchitobiosyl-L-asparagine (protein) (C) [Golgi apparatus] + mannose [Golgi apparatus] | several | - | - | -
(No2) | 7.50751e-05 prot_Q9NR34 [extracellular] + pmet_HMR_7315 [Golgi apparatus] -> (alpha-D-mannosyl)5-beta-D-mannosyl-diacetylchitobiosyl-L-asparagine (protein) (C) [Golgi apparatus] + mannose [Golgi apparatus] | several | - | - | -
(No3) | 7.50751e-05 prot_Q9UKM7 [extracellular] + pmet_HMR_7315 [Golgi apparatus] -> (alpha-D-mannosyl)5-beta-D-mannosyl-diacetylchitobiosyl-L-asparagine (protein) (C) [Golgi apparatus] + mannose [Golgi apparatus] | several | - | - | -
(No4) | 7.50751e-05 prot_O60476 [extracellular] + pmet_HMR_7315 [Golgi apparatus] -> (alpha-D-mannosyl)5-beta-D-mannosyl-diacetylchitobiosyl-L-asparagine (protein) (C) [Golgi apparatus] + mannose [Golgi apparatus] | several | - | - | -
(No1) | 7.50751e-05 prot_P33908 [extracellular] + pmet_HMR_7316 [Golgi apparatus] -> (alpha-D-mannosyl)5-beta-D-mannosyl-diacetylchitobiosyl-L-asparagine (protein) (B1) [Golgi apparatus] + mannose [Golgi apparatus] | several | - | - | -
(No2) | 7.50751e-05 prot_Q9NR34 [extracellular] + pmet_HMR_7316 [Golgi apparatus] -> (alpha-D-mannosyl)5-beta-D-mannosyl-diacetylchitobiosyl-L-asparagine (protein) (B1) [Golgi apparatus] + mannose [Golgi apparatus] | several | - | - | -
(No3) | 7.50751e-05 prot_Q9UKM7 [extracellular] + pmet_HMR_7316 [Golgi apparatus] -> (alpha-D-mannosyl)5-beta-D-mannosyl-diacetylchitobiosyl-L-asparagine (protein) (B1) [Golgi apparatus] + mannose [Golgi apparatus] | several | - | - | -
(No4) | 7.50751e-05 prot_O60476 [extracellular] + pmet_HMR_7316 [Golgi apparatus] -> (alpha-D-mannosyl)5-beta-D-mannosyl-diacetylchitobiosyl-L-asparagine (protein) (B1) [Golgi apparatus] + mannose [Golgi apparatus] | several | - | - | -
(No1) | 7.50751e-05 prot_P33908 [extracellular] + pmet_HMR_7317 [Golgi apparatus] -> (alpha-D-mannosyl)5-beta-D-mannosyl-diacetylchitobiosyl-L-asparagine (protein) (B1) [Golgi apparatus] + mannose [Golgi apparatus] | several | - | - | -
(No2) | 7.50751e-05 prot_Q9NR34 [extracellular] + pmet_HMR_7317 [Golgi apparatus] -> (alpha-D-mannosyl)5-beta-D-mannosyl-diacetylchitobiosyl-L-asparagine (protein) (B1) [Golgi apparatus] + mannose [Golgi apparatus] | several | - | - | -
(No3) | 7.50751e-05 prot_Q9UKM7 [extracellular] + pmet_HMR_7317 [Golgi apparatus] -> (alpha-D-mannosyl)5-beta-D-mannosyl-diacetylchitobiosyl-L-asparagine (protein) (B1) [Golgi apparatus] + mannose [Golgi apparatus] | several | - | - | -
(No4) | 7.50751e-05 prot_O60476 [extracellular] + pmet_HMR_7317 [Golgi apparatus] -> (alpha-D-mannosyl)5-beta-D-mannosyl-diacetylchitobiosyl-L-asparagine (protein) (B1) [Golgi apparatus] + mannose [Golgi apparatus] | several | - | - | -
(No1) | 7.50751e-05 prot_P33908 [extracellular] + pmet_HMR_7318 [Golgi apparatus] -> (alpha-D-mannosyl)5-beta-D-mannosyl-diacetylchitobiosyl-L-asparagine (protein) (B2) [Golgi apparatus] + mannose [Golgi apparatus] | several | - | - | -
(No2) | 7.50751e-05 prot_Q9NR34 [extracellular] + pmet_HMR_7318 [Golgi apparatus] -> (alpha-D-mannosyl)5-beta-D-mannosyl-diacetylchitobiosyl-L-asparagine (protein) (B2) [Golgi apparatus] + mannose [Golgi apparatus] | several | - | - | -
(No3) | 7.50751e-05 prot_Q9UKM7 [extracellular] + pmet_HMR_7318 [Golgi apparatus] -> (alpha-D-mannosyl)5-beta-D-mannosyl-diacetylchitobiosyl-L-asparagine (protein) (B2) [Golgi apparatus] + mannose [Golgi apparatus] | several | - | - | -
(No4) | 7.50751e-05 prot_O60476 [extracellular] + pmet_HMR_7318 [Golgi apparatus] -> (alpha-D-mannosyl)5-beta-D-mannosyl-diacetylchitobiosyl-L-asparagine (protein) (B2) [Golgi apparatus] + mannose [Golgi apparatus] | several | - | - | -
(No1) | 7.50751e-05 prot_P33908 [extracellular] + pmet_HMR_7319 [Golgi apparatus] -> (alpha-D-mannosyl)5-beta-D-mannosyl-diacetylchitobiosyl-L-asparagine (protein) (C) [Golgi apparatus] + mannose [Golgi apparatus] | several | - | - | -
(No2) | 7.50751e-05 prot_Q9NR34 [extracellular] + pmet_HMR_7319 [Golgi apparatus] -> (alpha-D-mannosyl)5-beta-D-mannosyl-diacetylchitobiosyl-L-asparagine (protein) (C) [Golgi apparatus] + mannose [Golgi apparatus] | several | - | - | -
(No3) | 7.50751e-05 prot_Q9UKM7 [extracellular] + pmet_HMR_7319 [Golgi apparatus] -> (alpha-D-mannosyl)5-beta-D-mannosyl-diacetylchitobiosyl-L-asparagine (protein) (C) [Golgi apparatus] + mannose [Golgi apparatus] | several | - | - | -
(No4) | 7.50751e-05 prot_O60476 [extracellular] + pmet_HMR_7319 [Golgi apparatus] -> (alpha-D-mannosyl)5-beta-D-mannosyl-diacetylchitobiosyl-L-asparagine (protein) (C) [Golgi apparatus] + mannose [Golgi apparatus] | several | - | - | -
(No1) | 7.50751e-05 prot_P33908 [extracellular] + pmet_HMR_7320 [Golgi apparatus] -> (alpha-D-mannosyl)4-beta-D-mannosyl-diacetylchitobiosyl-L-asparagine (protein) [Golgi apparatus] + mannose [Golgi apparatus] | several | - | - | -
(No1) | (alpha-D-mannosyl)4-beta-D-mannosyl-diacetylchitobiosyl-L-asparagine (protein) [Golgi apparatus] + UDP-N-acetylglucosamine [Golgi apparatus] + 0.000445157 prot_P26572 [extracellular] -> nm4masn [Golgi apparatus] + UDP [Golgi apparatus] | several | - | - | -
(No2) | 7.50751e-05 prot_Q9NR34 [extracellular] + pmet_HMR_7320 [Golgi apparatus] -> (alpha-D-mannosyl)4-beta-D-mannosyl-diacetylchitobiosyl-L-asparagine (protein) [Golgi apparatus] + mannose [Golgi apparatus] | several | - | - | -
(No3) | 7.50751e-05 prot_Q9UKM7 [extracellular] + pmet_HMR_7320 [Golgi apparatus] -> (alpha-D-mannosyl)4-beta-D-mannosyl-diacetylchitobiosyl-L-asparagine (protein) [Golgi apparatus] + mannose [Golgi apparatus] | several | - | - | -
(No4) | 7.50751e-05 prot_O60476 [extracellular] + pmet_HMR_7320 [Golgi apparatus] -> (alpha-D-mannosyl)4-beta-D-mannosyl-diacetylchitobiosyl-L-asparagine (protein) [Golgi apparatus] + mannose [Golgi apparatus] | several | - | - | -
(No1) | 7.50751e-05 prot_P33908 [extracellular] + pmet_HMR_7321 [Golgi apparatus] -> (alpha-D-mannosyl)4-beta-D-mannosyl-diacetylchitobiosyl-L-asparagine (protein) [Golgi apparatus] + mannose [Golgi apparatus] | several | - | - | -
(No2) | 7.50751e-05 prot_Q9NR34 [extracellular] + pmet_HMR_7321 [Golgi apparatus] -> (alpha-D-mannosyl)4-beta-D-mannosyl-diacetylchitobiosyl-L-asparagine (protein) [Golgi apparatus] + mannose [Golgi apparatus] | several | - | - | -
(No3) | 7.50751e-05 prot_Q9UKM7 [extracellular] + pmet_HMR_7321 [Golgi apparatus] -> (alpha-D-mannosyl)4-beta-D-mannosyl-diacetylchitobiosyl-L-asparagine (protein) [Golgi apparatus] + mannose [Golgi apparatus] | several | - | - | -
(No4) | 7.50751e-05 prot_O60476 [extracellular] + pmet_HMR_7321 [Golgi apparatus] -> (alpha-D-mannosyl)4-beta-D-mannosyl-diacetylchitobiosyl-L-asparagine (protein) [Golgi apparatus] + mannose [Golgi apparatus] | several | - | - | -
(No1) | 7.50751e-05 prot_P33908 [extracellular] + pmet_HMR_7322 [Golgi apparatus] -> (alpha-D-mannosyl)4-beta-D-mannosyl-diacetylchitobiosyl-L-asparagine (protein) [Golgi apparatus] + mannose [Golgi apparatus] | several | - | - | -
(No2) | 7.50751e-05 prot_Q9NR34 [extracellular] + pmet_HMR_7322 [Golgi apparatus] -> (alpha-D-mannosyl)4-beta-D-mannosyl-diacetylchitobiosyl-L-asparagine (protein) [Golgi apparatus] + mannose [Golgi apparatus] | several | - | - | -

Subsystem: Transport